SRR9221901.asm1 (Gibbons-Lab/2021_microbiome_course_data): Lysine biosynthesis
Organism: an organism or community that the file does not name
3 reactions and 3 genes.
The model file names no subsystems; reactions are grouped by the subsystem or pathway that their identifiers have in BiGG, VMH, KEGG or MetaCyc, so a group may be only a fragment of its pathway.

- L-Glutamate + N-Acetyl-L-2-amino-6-oxopimelate <-> 2-Oxoglutarate + N6-Acetyl-LL-2,6-diaminoheptanedioate in the cytosol. E N-acetyl-L,L-diaminopimelate aminotransferase (EC 2.6.1.-), encoded by k141_27_33. Rhea 25315, 25316; KEGG R04467; MetaNetX MNXR95434.
- H2O + N6-Acetyl-LL-2,6-diaminoheptanedioate <-> LL-2,6-Diaminoheptanedioate + Acetate in the cytosol. N-acetyl-L,L-diaminopimelate deacetylase (EC 3.5.1.47), encoded by k141_20_46. Rhea 20405, 20406; KEGG R02733; MetaNetX MNXR97140.
- 2,3-Dihydrodipicolinate + H+ + NADH -> NAD+ + 2,3,4,5-Tetrahydrodipicolinate in the cytosol. Dihydrodipicolinate reductase (NADH) reversible (EC 1.3.1.26), encoded by k141_70_394. MetaNetX MNXR134417.

Genes: k141_27_33, k141_20_46, k141_70_394